Carotenoid biosynthesis in Synechocystis sp. PCC 6803
Subsystem of Path2Models BMID000000142694, a genome-scale metabolic model of Synechocystis sp. PCC 6803. It holds 27 reactions and 15 genes.
The model assigns no subsystems; reactions are grouped by the KEGG pathway of their KEGG reaction, so a group may be only a fragment of its pathway. Arrows are two-way because the pipeline did not curate directions.

reaction | equation | compartment | EC | gene rule | PMID
MNXR17618_i: R07858 | Isorenieratene <-> beta-Isorenieratene | intracellular | - | MYO_113700 | -
MNXR17617_i: R07857 | all-trans-beta-carotene <-> beta-Isorenieratene | intracellular | - | MYO_113700 | -
MNXR60437_i: R07554 | (2'S)-Deoxymyxol 2'-(2,4-di-O-methyl-alpha-L-fucoside) <-> myxol-2'-dimethyl-fucoside | intracellular | 1.14.13.- | MYO_19000 | -
MNXR17394_i: R07556 | (2'S)-Deoxymyxol 2'-alpha-L-fucoside <-> myxol-2' fucoside | intracellular | 1.14.13.- | MYO_19000 | -
MNXR16029_i: carotenoid beta-end group lyase (decyclizing) | lycopene <-> gamma-carotene | intracellular | 5.5.1.19 | MYO_120030 or MYO_128280 | -
MNXR17379_i: R07541 | gamma-carotene <-> Chlorobactene | intracellular | - | MYO_113700 | -
MNXR15454_i: carotenoid beta-end group lyase (decyclizing) | all-trans-beta-carotene <-> gamma-carotene | intracellular | 5.5.1.19 | MYO_120030 or MYO_128280 | -
MNXR57020_i: Geranylgeranyl-diphosphate:geranylgeranyl-diphosphate geranylgeranyltransferase | 2 Geranylgeranyl diphosphate <-> diphosphate(3-) + (1R,2R,3R)-prephytoene diphosphate | intracellular | 2.5.1.32, 2.5.1.99 | MYO_112830 | -
MNXR15602_i: prephytoene diphosphate:geranylgeranyl-diphosphate geranylgeranyltransferase | diphosphate(3-) + 15-cis-phytoene <-> (1R,2R,3R)-prephytoene diphosphate | intracellular | 2.5.1.32 | MYO_112830 or MetaCyc_GJOT_1287_MONOMER | -
MNXR8603_i: prephytoene diphosphate:geranylgeranyl-diphosphate geranylgeranyltransferase | diphosphate(3-) + all-trans-phytoene <-> (1R,2R,3R)-prephytoene diphosphate | intracellular | 2.5.1.32, 2.5.1.99 | MYO_112830 or MetaCyc_GJOT_1287_MONOMER | -
MNXR59177_i: farnesyl-diphosphate:farnesyl-diphosphate farnesyltransferase | 2 Farnesyl diphosphate <-> diphosphate(3-) + presqualene diphosphate | intracellular | 2.5.1.-, 2.5.1.103, 2.5.1.21, 2.5.1.96 | MYO_128830 | -
MNXR61205_i: 9,9'-dicis-zeta-carotene:quinone oxidoreductase | a quinone + 9,9'-di-cis-zeta-carotene <-> a quinol + 7,9,9'-tri-cis-neurosporene | intracellular | 1.3.5.6 | MYO_118430 | -
MNXR61206_i: 7,9,9'-tricis-neurosporene:quinone oxidoreductase | a quinone + 7,9,9'-tri-cis-neurosporene <-> 7,7',9,9'-tetra-cis-lycopene + a quinol | intracellular | 1.3.5.6 | MYO_118430 | -
MNXR17353_i: 7,9,7',9'-tetracis-lycopene cis-trans-isomerase | lycopene <-> 7,7',9,9'-tetra-cis-lycopene | intracellular | 5.2.1.13 | MYO_128610 | -
MNXR60438_i: echinenone,NADH:oxygen 3'-oxidoreductase | H2O + 3'-hydroxyechinenone + NAD(+) <-> H(+) + NADH(2-) + echinenone + dioxygen | intracellular | 1.14.13.129 | MYO_19000 | -
MNXR9391_i: beta-carotene,NADH:oxygen 3-oxidoreductase | beta-cryptoxanthin + H2O + NAD(+) <-> H(+) + NADH(2-) + dioxygen + all-trans-beta-carotene | intracellular | 1.14.13.129 | MYO_19000 or MetaCyc_GJOT_903_MONOMER | -
MNXR9392_i: beta-cryptoxanthin,NADH:oxygen 3'-oxidoreductase | H2O + zeaxanthin + NAD(+) <-> H(+) + NADH(2-) + beta-cryptoxanthin + dioxygen | intracellular | 1.14.13.129 | MYO_19000 | -
MNXR60434_i: alpha-carotene,NADH:oxygen 3-oxidoreductase | H2O + NAD(+) + zeinoxanthin <-> H(+) + NADH(2-) + alpha-carotene + dioxygen | intracellular | 1.14.13.129 | MYO_19000 | -
MNXR59719_i: Neurosporene, hydrogen-donor:oxygen oxidoreductase | 2 H2O + lycopene + an oxidized electron acceptor <-> AH2 + dioxygen + neurosporene | intracellular | 1.3.5.6, 1.3.99.26, 1.3.99.30, 1.3.99.31 | MYO_118430 | -
MNXR59717_i: zeta-Carotene, hydrogen-donor:oxygen oxidoreductase | 2 H2O + an oxidized electron acceptor + neurosporene <-> all-trans-zeta-carotene + AH2 + dioxygen | intracellular | 1.3.5.6, 1.3.99.26, 1.3.99.28, 1.3.99.30, 1.3.99.31 | MYO_118430 | -
MNXR59715_i: 15-cis-phytoene:acceptor oxidoreductase | all-trans-zeta-carotene + AH2 <-> all-trans-phytofluene + an oxidized electron acceptor | intracellular | 1.3.5.5, 1.3.99.-, 1.3.99.28, 1.3.99.29, 1.3.99.30, 1.3.99.31 | MYO_112820 or MetaCyc_GJOT_2644_MONOMER | -
MNXR59714_i: 15-cis-phytoene:plastoquinone oxidoreductase | all-trans-phytofluene + AH2 <-> all-trans-phytoene + an oxidized electron acceptor | intracellular | 1.3.5.5 | MYO_112820 | -
MNXR61213_i: 15-cis-phytoene:acceptor oxidoreductase | 15-cis-phytoene + an oxidized electron acceptor <-> all-trans-phytofluene + AH2 | intracellular | 1.3.99.-, 1.3.99.28, 1.3.99.29, 1.3.99.30, 1.3.99.31 | MetaCyc_GJOT_1286_MONOMER | -
MNXR9573_i: lycopene hydro-lyase (1-hydroxy-1,2-dihydrolycopene-forming) | H2O + lycopene <-> rhodopin | intracellular | 4.2.1.131 | MetaCyc_GJOT_1561_MONOMER | -
MNXR57587_i: UDP-glucose:zeaxanthin beta-D-glucosyltransferase | 2 H(+) + 2 UDP + zeaxanthin bis(beta-D-glucoside) <-> zeaxanthin + 2 UDP-D-glucose(2-) | intracellular | 2.4.1.276 | MetaCyc_GJOT_73_MONOMER | -
MNXR36652_i: 15-cis-phytoene:plastoquinone oxidoreductase | 15-cis-phytoene + Plastoquinone <-> 15,9'-di-cis-phytofluene + Plastoquinol | intracellular | 1.3.5.5 | MYO_112820 | -
MNXR36653_i: 15,9'-dicis-phytofluene:plastoquinone oxidoreductase | 9,9',15-tri-cis-zeta-carotene + Plastoquinol <-> 15,9'-di-cis-phytofluene + Plastoquinone | intracellular | 1.3.5.5 | MYO_112820 | -

Genes: MYO_113700, MYO_19000, MYO_118430, MYO_112820, MetaCyc_GJOT_2644_MONOMER, MYO_120030, MYO_128280, MYO_112830, MetaCyc_GJOT_1287_MONOMER, MYO_128610, MetaCyc_GJOT_903_MONOMER, MYO_128830, MetaCyc_GJOT_1286_MONOMER, MetaCyc_GJOT_1561_MONOMER, MetaCyc_GJOT_73_MONOMER